iFF708 (Sophlechim/Modelagem-in-silico-de-plataformas-microbianas-em-escala-gen-mica): Alanine and aspartate metabolism
Organism: Saccharomyces cerevisiae S288C
10 reactions and 10 genes.

1. Homocysteine S-methyltransferase 1, EC 2.1.1.10
   homocysteine_C4H9NO2S + S-adenosyl-L-methionine_C15H22N6O5S -> S-adenosyl-L-homocysteine_C14H20N6O5S + L-methionine_C5H11NO2S  (cytosol)
   Genes: MHT1 [YLL062C]

2. Aspartate aminotransferase, mitochondrial, EC 2.6.1.1
   glutamate_C5H9NO4 + oxaloacetate_C4H4O5 <-> 2-oxoglutarate_C5H6O5 + L-aspartate_C4H7NO4  (mitochondrion)
   Genes: AAT1 [YKL106W]

3. Probable alanine aminotransferase, mitochondrial, EC 2.6.1.2
   glutamate_C5H9NO4 + pyruvate_C3H4O3 <-> 2-oxoglutarate_C5H6O5 + L-alanine_C3H7NO2  (mitochondrion)
   Genes: ALT1 [YLR089C]

4. Homocysteine S-methyltransferase 2, EC 2.1.1.10
   homocysteine_C4H9NO2S + S-adenosyl-L-methionine_C15H22N6O5S -> S-adenosyl-L-homocysteine_C14H20N6O5S + L-methionine_C5H11NO2S  (cytosol)
   Genes: SAM4 [YPL273W]

5. Carnitine O-acetyltransferase, mitochondrial, EC 2.3.1.7
   acetyl-CoA_C23H38N7O17P3S + carnitinium_C7H15NO3 -> coenzyme A_C21H36N7O16P3S + O-acetylcarnitine_C9H17NO4  (cytosol)
   Genes: CAT2 [YML042W]

6. Putative mitochondrial carnitine O-acetyltransferase, EC 2.3.1.7
   O-acetylcarnitine_C9H17NO4 + coenzyme A_C21H36N7O16P3S -> carnitinium_C7H15NO3 + acetyl-CoA_C23H38N7O17P3S  (mitochondrion)
   Genes: YAT1 [YAR035W]

7. Asparagine synthetase [glutamine-hydrolyzing] 1, EC 6.3.5.4
   L-aspartate_C4H7NO4 + ATP_C10H16N5O13P3 + L-glutamine_C5H10N2O3 -> diphosphate_H4O7P2 + L-asparagine_C4H8N2O3 + L-glutamate_C5H9NO4 + AMP_C10H14N5O7P  (cytosol)
   Genes: ASN1 [YPR145W]

8. Aspartate aminotransferase, cytoplasmic, EC 2.6.1.1
   L-glutamate_C5H9NO4 + oxaloacetate_C4H4O5 <-> L-aspartate_C4H7NO4 + 2-oxoglutarate_C5H6O5  (cytosol)
   Genes: AAT2 [YLR027C]

9. Asparagine synthetase [glutamine-hydrolyzing] 2, EC 6.3.5.4
   L-aspartate_C4H7NO4 + ATP_C10H16N5O13P3 + L-glutamine_C5H10N2O3 -> diphosphate_H4O7P2 + L-asparagine_C4H8N2O3 + L-glutamate_C5H9NO4 + AMP_C10H14N5O7P  (cytosol)
   Genes: ASN2 [YGR124W]

10. Probable alanine aminotransferase, EC 2.6.1.2
   L-glutamate_C5H9NO4 + pyruvate_C3H4O3 <-> L-alanine_C3H7NO2 + 2-oxoglutarate_C5H6O5  (cytosol)
   Genes: ALT2 [YDR111C]

Genes: ASN1, ASN2, AAT2, MHT1, AAT1, SAM4, CAT2, YAT1, ALT2, ALT1